KBase model GCF_000785705.2: Exchange and demand reactions
Organism: Methylomonas denitrificans
61 reactions.

Boundary reactions, extracellular space, leaves the system: CO2; Gly-Gln; ethanesulfonate; Gly-Tyr; Gly-Phe; ala-L-asp-L; Isethionate; Gly-Cys; Gly-Leu; ala-L-glu-L; methanesulfonate; Nitrate; Hg2+; gly-glu-L; met-L-ala-L; Nitrite; MOPS; Sulfoacetate; Ala-His; hexanesulfonate; butanesulfonate; Gly-Met; Taurine; Cys-Gly; Spermidine; H2S2O3; ala-L-Thr-L; Ala-Gln; L-Cysteate; Cd2+; Cbl; L-alanylglycine; Ala-Leu; gly-pro-L; gly-asn-L; L-Glutamate; gly-asp-L; PPi; Putrescine; Pb.

Boundary reactions, extracellular space, both ways: Fe2+; Co2+; Zn2+; Mg; Cl-; Mn2+; fe3; D-Glucose; NH3; Na+; Phosphate; Ca2+; K+; O2; H+; H2O; Cu2+; Sulfate.

Boundary reactions, cytosol, leaves the system: glycogen(n-1); S-Adenosyl-4-methylthio-2-oxobutanoate; Biomass.